AGORA2 Bacillus velezensis UCMB5036, a genome-scale metabolic model of Bacillus velezensis UCMB5036: subsystems with one or two reactions

Polycyclic aromatic hydrocarbon degradation
- 1-Hydroxy-2-naphthoate + 2 H+ + NADH + O2 → 1,2-Naphthalenediol + CO2 + H2O + NAD+ in the cytosol. Salicylate hydroxylase (EC 1.14.13.1), encoded by Bacillus_velezensis_UCMB5036__.RAST.CDS.685.
- H+ + NADH + O2 + Salicylic acid, o-Hydroxybenzoic acid → Catechol + CO2 + H2O + NAD+ in the cytosol. salicylate,NADH:oxygen oxidoreductase (1-hydroxylating, decarboxylating) (EC 1.14.13.1), encoded by Bacillus_velezensis_UCMB5036__.RAST.CDS.685.

Benzoate degradation
- 2-Hydroxymuconate ⇌ 4-Oxalocrotonate in the cytosol. 4-oxalocrotonate tautomerase (EC 5.3.2.6), encoded by Bacillus_velezensis_UCMB5036__.RAST.CDS.3560.

Carbon fixation pathways in prokaryotes
- 3-hydroxypropanoyl-CoA(4-) ⇌ H2O + acryloyl-CoA(4-) in the cytosol. 3-Hydroxypropionyl-CoA hydro-lyase, encoded by Bacillus_velezensis_UCMB5036__.RAST.CDS.2635 or Bacillus_velezensis_UCMB5036__.RAST.CDS.949 or Bacillus_velezensis_UCMB5036__.RAST.CDS.2234 or Bacillus_velezensis_UCMB5036__.RAST.CDS.1713.

Aminobenzoate degradation
- 4-nitrophenyl phosphate(2-) + H2O → H+ + phosphate + 4-Hydroxynitrobenzene, p-Nitrophenol in the cytosol. 4-Nitrophenyl phosphate phosphohydrolase (EC 3.1.3.1, 3.1.3.2, 3.1.3.41), encoded by Bacillus_velezensis_UCMB5036__.RAST.CDS.902.
- Benzamide + H2O → benzoate + Ammonium in the cytosol. Acylamide aminohydrolase (EC 3.5.1.4), encoded by Bacillus_velezensis_UCMB5036__.RAST.CDS.1329.

Nucleotide sugar metabolism
- dTTP + D-Glucose 1-phosphate + H+ → dTDP-glucose(2-) + Diphosphate in the cytosol. Glucose-1-Phosphate Thymidylyltransferase (EC 2.7.7.24), encoded by Bacillus_velezensis_UCMB5036__.RAST.CDS.3598.
- dTDP-glucose(2-) → dTDP-4-dehydro-6-deoxy-alpha-D-glucose(2-) + H2O in the cytosol. DTDPglucose 4, 6-Dehydratase (EC 4.2.1.46), encoded by Bacillus_velezensis_UCMB5036__.RAST.CDS.3186 or Bacillus_velezensis_UCMB5036__.RAST.CDS.3597.

tRNA Charging
- L-Glutamyl-tRNA(Glu) + H+ + NADPH → L-Glutamate 1-semialdehyde + NADP+ + tRNA (Glu) in the cytosol. glutamyl-tRNA reductase (EC 1.2.1.70), encoded by Bacillus_velezensis_UCMB5036__.RAST.CDS.2599.
- ATP + L-glutamate + tRNA (Glu) → AMP + L-Glutamyl-tRNA(Glu) + Diphosphate in the cytosol. Glutamyl-tRNA synthetase (EC 6.1.1.17), encoded by Bacillus_velezensis_UCMB5036__.RAST.CDS.96.

Miscellaneous
- CO2 + H2O ⇌ H+ + Bicarbonate in the cytosol. Carboxylic Acid Dissociation (EC 4.2.1.1), encoded by Bacillus_velezensis_UCMB5036__.RAST.CDS.2846 or Bacillus_velezensis_UCMB5036__.RAST.CDS.3259.
- Hydrogen peroxide + methanol → formaldehyde + 2 H2O in the cytosol. Peroxidase (Multiple Substrates) (EC 1.11.1.21, 1.11.1.6, 1.11.1.7), no gene assigned.

Squalene and cholesterol synthesis
- CoA + H+ + Hydroxymethylglutaryl-CoA ⇌ Acetoacetyl-CoA + Acetyl-CoA + H2O in the cytosol. Hydroxymethylglutaryl CoA synthase (EC 2.3.3.10), encoded by Bacillus_velezensis_UCMB5036__.RAST.CDS.2235 or Bacillus_velezensis_UCMB5036__.RAST.CDS.1711.
- Isopentenyl diphosphate ⇌ Dimethylallyl diphosphate in the cytosol. Isopentenyl-Diphosphate D-Isomerase (EC 5.3.3.2), encoded by Bacillus_velezensis_UCMB5036__.RAST.CDS.2140.

Nitrogen metabolism
- NADH + 2 Nitric oxide + 2 O2 → H+ + NAD+ + 2 Nitrate in the cytosol. nitric oxide dioxygenase (EC 1.14.12.17), encoded by Bacillus_velezensis_UCMB5036__.RAST.CDS.2872 or Bacillus_velezensis_UCMB5036__.RAST.CDS.2746.
- NADPH + 2 Nitric oxide + 2 O2 → H+ + NADP+ + 2 Nitrate in the cytosol. nitric oxide dioxygenase (EC 1.14.12.17), encoded by Bacillus_velezensis_UCMB5036__.RAST.CDS.2746 or Bacillus_velezensis_UCMB5036__.RAST.CDS.2872.

Oxidative phosphorylation
- H2O + Diphosphate → H+ + 2 phosphate in the cytosol. Inorganic Diphosphatase (EC 3.6.1.1), encoded by Bacillus_velezensis_UCMB5036__.RAST.CDS.3863.

Lipoate metabolism
- ATP + Lipoate ⇌ lipoyl-AMP(1-) + Diphosphate in the cytosol. RE1944 (EC 2.3.1.65), encoded by Bacillus_velezensis_UCMB5036__.RAST.CDS.987.

Biosynthesis of siderophore group nonribosomal peptides
- Isochorismate → Pyruvate + Salicylic acid, o-Hydroxybenzoic acid in the cytosol. Isochorismate pyruvate-lyase (salicylate-forming) (EC 4.1.99.-), encoded by Bacillus_velezensis_UCMB5036__.RAST.CDS.1370.

Lipopolysaccharide biosynthesis
- dTDP-4-dehydro-6-deoxy-L-mannose(2-) + H+ + NADPH ⇌ dTDP-L-rhamnose + NADP+ in the cytosol. dTDP-4-dehydrorhamnose reductase, reversible (EC 1.1.1.133), encoded by Bacillus_velezensis_UCMB5036__.RAST.CDS.3595 or Bacillus_velezensis_UCMB5036__.RAST.CDS.3596.

Bile acid synthesis
- ATP + Ammonium + Xanthosine 5-phosphate → AMP + GMP + 2 H+ + Diphosphate in the cytosol. Xanthosine-5-Phosphate:Ammonia Ligase (AMP-Forming) (EC 6.3.4.1), no gene assigned.